workspaceFinalTests12thSep (franciscozorrilla/Chalmers-iGEM2018): Pantothenate and CoA biosynthesis
Organism: an organism or community that the file does not name
14 reactions.

- CoA + H2O -> dephospho-CoA + Pi in the system. HMR_7731 (EC 3.1.3.2), no gene assigned.
- ATP + dephospho-CoA -> ADP + CoA in the system. HMR_3871 (EC 2.7.1.24), no gene assigned.
- ATP + phosphopantetheine <-> dephospho-CoA + PPi in the system. HMR_4727 (EC 2.7.7.3), no gene assigned.
- dephospho-CoA + H2O -> AMP + phosphopantetheine in the system. HMR_4732 (EC 3.6.1.9), no gene assigned.
- ATP + phosphopantetheine -> dephospho-CoA + PPi in the system. HMR_4734 (EC 2.7.7.3), no gene assigned.
- [ACP] + H2O -> apo-[ACP] + phosphopantetheine in the system. HMR_4498 (EC 3.1.4.14), no gene assigned.
- apo-[ACP] + CoA -> [ACP] + PAP in the system. HMR_4500 (EC 2.7.8.-), no gene assigned.
- ATP + pantetheine -> ADP + phosphopantetheine in the system. HMR_4714 (EC 2.7.1.33, 2.7.1.34), no gene assigned.
- N-pantothenoylcysteine -> CO2 + pantetheine in the system. HMR_4716 (EC 4.1.1.30), no gene assigned.
- H2O + pantetheine <-> cysteamine + pantothenate in the system. HMR_4717 (EC 3.5.1.92), no gene assigned.
- ATP + pantothenate -> ADP + D-4-phosphopantothenate in the system. HMR_4718 (EC 2.7.1.33), no gene assigned.
- CTP + cysteine + D-4-phosphopantothenate -> (R)-4-phosphopantothenoyl-cysteine + CMP + PPi in the system. HMR_4723 (EC 6.3.2.5), no gene assigned.
- (R)-4-phosphopantothenoyl-cysteine -> CO2 + phosphopantetheine in the system. HMR_4725 (EC 4.1.1.36), no gene assigned.
- (R)-4-phosphopantothenoyl-cysteine + ADP <-> ATP + N-pantothenoylcysteine in the system. HMR_4730 (EC 2.7.1.33), no gene assigned.